AGORA2 Bacillus subtilis subsp subtilis str JH642, a genome-scale metabolic model of Bacillus subtilis subsp subtilis str JH642: subsystems with one or two reactions

Polycyclic aromatic hydrocarbon degradation
1. Salicylate hydroxylase (EC 1.14.13.1)
   1-Hydroxy-2-naphthoate + 2 H+ + NADH + O2 -> 1,2-Naphthalenediol + CO2 + H2O + NAD+  (cytosol)
   Genes: JH642_RS04070
2. salicylate,NADH:oxygen oxidoreductase (1-hydroxylating, decarboxylating), EC 1.14.13.1
   H+ + NADH + O2 + Salicylic acid, o-Hydroxybenzoic acid -> Catechol + CO2 + H2O + NAD+  (cytosol)
   Genes: JH642_RS04070

Benzoate degradation
1. 4-oxalocrotonate tautomerase, EC 5.3.2.6
   2-Hydroxymuconate <-> 4-Oxalocrotonate  (cytosol)
   Genes: JH642_RS20255
2. 4-carboxymuconolactone decarboxylase, EC 4.1.1.44
   2-Carboxy-2,5-dihydro-5-oxofuran-2-acetate + H+ -> 5-Oxo-4,5-dihydrofuran-2-acetate + CO2  (cytosol)
   Genes: JH642_RS23320

Carbon fixation pathways in prokaryotes
1. 3-Hydroxypropionyl-CoA hydro-lyase
   3-hydroxypropanoyl-CoA(4-) <-> H2O + acryloyl-CoA(4-)  (cytosol)
   Genes: JH642_RS09425 or JH642_RS15470

Aminobenzoate degradation
1. 4-Nitrophenyl phosphate phosphohydrolase, EC 3.1.3.1, 3.1.3.2, 3.1.3.41
   4-nitrophenyl phosphate(2-) + H2O -> H+ + phosphate + 4-Hydroxynitrobenzene, p-Nitrophenol  (cytosol)
   Genes: JH642_RS03240 or JH642_RS05275
2. Acylamide aminohydrolase, EC 3.5.1.4
   Benzamide + H2O -> benzoate + Ammonium  (cytosol)
   Genes: JH642_RS07550

Oxidative phosphorylation
1. Cytochrome Cbb3 oxidase (Ubiquinol), EC 1.10.3.10
   4 H+ [cytosol] + 0.5 O2 [cytosol] + Ubiquinol-8 [cytosol] -> H2O [cytosol] + 4 H+ [extracellular space] + Ubiquinone-8 [cytosol]
   Genes: 535025.4.2684_5.peg or 535025.4.2685_6.peg or 535025.4.2686_7.peg or 535025.4.2687_8.peg
2. Inorganic Diphosphatase, EC 3.6.1.1
   H2O + Diphosphate -> H+ + 2 phosphate  (cytosol)
   Genes: JH642_RS21860

Nucleotide sugar metabolism
1. Glucose-1-Phosphate Thymidylyltransferase, EC 2.7.7.24
   dTTP + D-Glucose 1-phosphate + H+ -> dTDP-glucose(2-) + Diphosphate  (cytosol)
   Genes: JH642_RS20410
2. DTDPglucose 4, 6-Dehydratase, EC 4.2.1.46
   dTDP-glucose(2-) -> dTDP-4-dehydro-6-deoxy-alpha-D-glucose(2-) + H2O  (cytosol)
   Genes: JH642_RS20405

Heparan sulfate degradation
1. B-galactosidase (Lactulose)
   H2O + Lactulose -> D-Fructose + D-Galactose  (cytosol)
   Genes: 535025.4.1835_16.peg or 535025.4.501_16.peg

tRNA Charging
1. glutamyl-tRNA reductase, EC 1.2.1.70
   L-Glutamyl-tRNA(Glu) + H+ + NADPH -> L-Glutamate 1-semialdehyde + NADP+ + tRNA (Glu)  (cytosol)
   Genes: JH642_RS15280
2. Glutamyl-tRNA synthetase, EC 6.1.1.17
   ATP + L-glutamate + tRNA (Glu) -> AMP + L-Glutamyl-tRNA(Glu) + Diphosphate  (cytosol)
   Genes: JH642_RS00605

Miscellaneous
1. Carboxylic Acid Dissociation, EC 4.2.1.1
   CO2 + H2O <-> H+ + Bicarbonate  (cytosol)
   Genes: JH642_RS16565 or JH642_RS18770

Lipopolysaccharide biosynthesis
1. heptosyltransferase IV (LPS core synthesis), EC 2.4.1.56
   ADP-L-glycero-D-manno-heptose + glucosyl-glucosyl-galactosyl-glucosyl-inner core oligosaccharide lipid A -> ADP + core oligosaccharide lipid A + H+  (cytosol)
   Genes: JH642_RS16680 or JH642_RS16665
2. dTDP-4-dehydrorhamnose reductase, reversible, EC 1.1.1.133
   dTDP-4-dehydro-6-deoxy-L-mannose(2-) + H+ + NADPH <-> dTDP-L-rhamnose + NADP+  (cytosol)
   Genes: JH642_RS20395 or JH642_RS20400

Squalene and cholesterol synthesis
1. Hydroxymethylglutaryl CoA synthase, EC 2.3.3.10
   CoA + H+ + Hydroxymethylglutaryl-CoA <-> Acetoacetyl-CoA + Acetyl-CoA + H2O  (cytosol)
   Genes: JH642_RS09415
2. Isopentenyl-Diphosphate D-Isomerase, EC 5.3.3.2
   Isopentenyl diphosphate <-> Dimethylallyl diphosphate  (cytosol)
   Genes: JH642_RS12500

Selenoamino acid metabolism
1. Cystathionine Gamma-Lyase, EC 4.4.1.1
   H2O + selenomethionine <-> 2-Oxobutanoate + Methaneselenol + Ammonium  (cytosol)
   Genes: 535025.4.3962.peg

Biosynthesis of siderophore group nonribosomal peptides
1. isochorismatase, EC 3.3.2.1
   H2O + Isochorismate -> 2,3-Dihydro-2,3-dihydroxybenzoate + Pyruvate  (cytosol)
   Genes: JH642_RS02860
2. Isochorismate pyruvate-lyase (salicylate-forming), EC 4.1.99.-
   Isochorismate -> Pyruvate + Salicylic acid, o-Hydroxybenzoic acid  (cytosol)
   Genes: JH642_RS07760

Lipoate metabolism
1. RE1944, EC 2.3.1.65
   ATP + Lipoate <-> lipoyl-AMP(1-) + Diphosphate  (cytosol)
   Genes: JH642_RS05720

Zeatin biosynthesis
1. Thiazole tautomerase (TenI)
   2-[(2R,5Z)-2-Carboxy-4-methylthiazol-5(2H)-ylidene]ethyl phosphate <-> 4-Methyl-5-[2-(phosphonooxy)ethyl]-1,3-thiazole-2-carboxylate  (cytosol)
   Genes: 535025.4.2316_3.peg

Others
1. Peptide-methionine thioredoxin-disulfide S-oxidoreductase
   H2O + Peptide-L-methionine + Oxidized thioredoxin <-> Peptide-L-methionine (R)-S-oxide + Reduced thioredoxin  (cytosol)
   Genes: JH642_RS11875